Transport, extracellular in Mus musculus (part 26 of 34)
Subsystem of Mus musculus (SchroederLabWSU/ecMMU1868-TPS), a genome-scale metabolic model of Mus musculus. It holds 6163 reactions and 291 genes.

reaction | equation | compartment | EC | gene rule | PMID
HMR_0254_EXP_12: HMR 0254 | 13Z-Octadecenoic Acid [extracellular] => 13Z-Octadecenoic Acid [cytoplasm] | several | - | Fabp4 | -
HMR_0254_EXP_13: HMR 0254 | 13Z-Octadecenoic Acid [extracellular] => 13Z-Octadecenoic Acid [cytoplasm] | several | - | Fabp12 | -
HMR_0254_EXP_14: HMR 0254 | 13Z-Octadecenoic Acid [extracellular] => 13Z-Octadecenoic Acid [cytoplasm] | several | - | Fabp9 | -
HMR_0254_EXP_2: HMR 0254 | 13Z-Octadecenoic Acid [extracellular] => 13Z-Octadecenoic Acid [cytoplasm] | several | - | Fabp3 | -
HMR_0254_EXP_3: HMR 0254 | 13Z-Octadecenoic Acid [extracellular] => 13Z-Octadecenoic Acid [cytoplasm] | several | - | Slc27a1 | -
HMR_0254_EXP_4: HMR 0254 | 13Z-Octadecenoic Acid [extracellular] => 13Z-Octadecenoic Acid [cytoplasm] | several | - | Cd36 | -
HMR_0254_EXP_5: HMR 0254 | 13Z-Octadecenoic Acid [extracellular] => 13Z-Octadecenoic Acid [cytoplasm] | several | - | Slc27a3 | -
HMR_0254_EXP_6: HMR 0254 | 13Z-Octadecenoic Acid [extracellular] => 13Z-Octadecenoic Acid [cytoplasm] | several | - | Fabp2 | -
HMR_0254_EXP_7: HMR 0254 | 13Z-Octadecenoic Acid [extracellular] => 13Z-Octadecenoic Acid [cytoplasm] | several | - | Fabp1 | -
HMR_0254_EXP_8: HMR 0254 | 13Z-Octadecenoic Acid [extracellular] => 13Z-Octadecenoic Acid [cytoplasm] | several | - | Fabp7 | -
HMR_0254_EXP_9: HMR 0254 | 13Z-Octadecenoic Acid [extracellular] => 13Z-Octadecenoic Acid [cytoplasm] | several | - | Fabp5 | -
HMR_0261: HMR 0261 | ATP [cytoplasm] + H2O [cytoplasm] + Vaccenic Acid [cytoplasm] => ADP [cytoplasm] + H+ [cytoplasm] + Orthophosphate [cytoplasm] + Vaccenic Acid [extracellular] | several | - | Abca1 | -
VACCt: Fatty acid transport via diffusion | Vaccenic Acid [extracellular] => Vaccenic Acid [cytoplasm] | several | - | - | -
VACCt_REV: Fatty acid transport via diffusion (reversible) | Vaccenic Acid [cytoplasm] => Vaccenic Acid [extracellular] | several | - | - | -
HMR_0270_EXP_1: HMR 0270 | 7Z-Octadecenoic Acid [extracellular] => 7Z-Octadecenoic Acid [cytoplasm] | several | - | Slc27a6 | -
HMR_0273: HMR 0273 | 7Z-Octadecenoic Acid [cytoplasm] + ATP [cytoplasm] + H2O [cytoplasm] => 7Z-Octadecenoic Acid [extracellular] + ADP [cytoplasm] + H+ [cytoplasm] + Orthophosphate [cytoplasm] | several | - | Abca1 | -
HMR_0270_EXP_10: HMR 0270 | 7Z-Octadecenoic Acid [extracellular] => 7Z-Octadecenoic Acid [cytoplasm] | several | - | Slc27a4 | -
HMR_0270_EXP_11: HMR 0270 | 7Z-Octadecenoic Acid [extracellular] => 7Z-Octadecenoic Acid [cytoplasm] | several | - | Fabp6 | -
HMR_0270_EXP_12: HMR 0270 | 7Z-Octadecenoic Acid [extracellular] => 7Z-Octadecenoic Acid [cytoplasm] | several | - | Fabp4 | -
HMR_0270_EXP_13: HMR 0270 | 7Z-Octadecenoic Acid [extracellular] => 7Z-Octadecenoic Acid [cytoplasm] | several | - | Fabp12 | -
HMR_0270_EXP_14: HMR 0270 | 7Z-Octadecenoic Acid [extracellular] => 7Z-Octadecenoic Acid [cytoplasm] | several | - | Fabp9 | -
HMR_0270_EXP_2: HMR 0270 | 7Z-Octadecenoic Acid [extracellular] => 7Z-Octadecenoic Acid [cytoplasm] | several | - | Fabp3 | -
HMR_0270_EXP_3: HMR 0270 | 7Z-Octadecenoic Acid [extracellular] => 7Z-Octadecenoic Acid [cytoplasm] | several | - | Slc27a1 | -
HMR_0270_EXP_4: HMR 0270 | 7Z-Octadecenoic Acid [extracellular] => 7Z-Octadecenoic Acid [cytoplasm] | several | - | Cd36 | -
HMR_0270_EXP_5: HMR 0270 | 7Z-Octadecenoic Acid [extracellular] => 7Z-Octadecenoic Acid [cytoplasm] | several | - | Slc27a3 | -
HMR_0270_EXP_6: HMR 0270 | 7Z-Octadecenoic Acid [extracellular] => 7Z-Octadecenoic Acid [cytoplasm] | several | - | Fabp2 | -
HMR_0270_EXP_7: HMR 0270 | 7Z-Octadecenoic Acid [extracellular] => 7Z-Octadecenoic Acid [cytoplasm] | several | - | Fabp1 | -
HMR_0270_EXP_8: HMR 0270 | 7Z-Octadecenoic Acid [extracellular] => 7Z-Octadecenoic Acid [cytoplasm] | several | - | Fabp7 | -
HMR_0270_EXP_9: HMR 0270 | 7Z-Octadecenoic Acid [extracellular] => 7Z-Octadecenoic Acid [cytoplasm] | several | - | Fabp5 | -
HMR_0277: HMR 0277 | ATP [cytoplasm] + H2O [cytoplasm] + Linoelaidic Acid (All Trans C18:2) [cytoplasm] => ADP [cytoplasm] + H+ [cytoplasm] + Linoelaidic Acid (All Trans C18:2) [extracellular] + Orthophosphate [cytoplasm] | several | - | Abca1 | -
LNELDCt: Fatty acid transport via diffusion | Linoelaidic Acid (All Trans C18:2) [extracellular] => Linoelaidic Acid (All Trans C18:2) [cytoplasm] | several | - | - | -
LNELDCt_REV: Fatty acid transport via diffusion (reversible) | Linoelaidic Acid (All Trans C18:2) [cytoplasm] => Linoelaidic Acid (All Trans C18:2) [extracellular] | several | - | - | -
HMR_0278_EXP_1: HMR 0278 | Nonadecanoic Acid [extracellular] => Nonadecanoic Acid [cytoplasm] | several | - | Slc27a6 | -
HMR_0281: HMR 0281 | Nonadecanoic Acid [cytoplasm] + ATP [cytoplasm] + H2O [cytoplasm] => Nonadecanoic Acid [extracellular] + ADP [cytoplasm] + H+ [cytoplasm] + Orthophosphate [cytoplasm] | several | - | Abca1 | -
HMR_0278_EXP_10: HMR 0278 | Nonadecanoic Acid [extracellular] => Nonadecanoic Acid [cytoplasm] | several | - | Slc27a4 | -
HMR_0278_EXP_11: HMR 0278 | Nonadecanoic Acid [extracellular] => Nonadecanoic Acid [cytoplasm] | several | - | Fabp6 | -
HMR_0278_EXP_12: HMR 0278 | Nonadecanoic Acid [extracellular] => Nonadecanoic Acid [cytoplasm] | several | - | Fabp4 | -
HMR_0278_EXP_13: HMR 0278 | Nonadecanoic Acid [extracellular] => Nonadecanoic Acid [cytoplasm] | several | - | Fabp12 | -
HMR_0278_EXP_14: HMR 0278 | Nonadecanoic Acid [extracellular] => Nonadecanoic Acid [cytoplasm] | several | - | Fabp9 | -
HMR_0278_EXP_2: HMR 0278 | Nonadecanoic Acid [extracellular] => Nonadecanoic Acid [cytoplasm] | several | - | Fabp3 | -
HMR_0278_EXP_3: HMR 0278 | Nonadecanoic Acid [extracellular] => Nonadecanoic Acid [cytoplasm] | several | - | Slc27a1 | -
HMR_0278_EXP_4: HMR 0278 | Nonadecanoic Acid [extracellular] => Nonadecanoic Acid [cytoplasm] | several | - | Cd36 | -
HMR_0278_EXP_5: HMR 0278 | Nonadecanoic Acid [extracellular] => Nonadecanoic Acid [cytoplasm] | several | - | Slc27a3 | -
HMR_0278_EXP_6: HMR 0278 | Nonadecanoic Acid [extracellular] => Nonadecanoic Acid [cytoplasm] | several | - | Fabp2 | -
HMR_0278_EXP_7: HMR 0278 | Nonadecanoic Acid [extracellular] => Nonadecanoic Acid [cytoplasm] | several | - | Fabp1 | -
HMR_0278_EXP_8: HMR 0278 | Nonadecanoic Acid [extracellular] => Nonadecanoic Acid [cytoplasm] | several | - | Fabp7 | -
HMR_0278_EXP_9: HMR 0278 | Nonadecanoic Acid [extracellular] => Nonadecanoic Acid [cytoplasm] | several | - | Fabp5 | -
HMR_0288_EXP_1: HMR 0288 | 13Z-Eicosenoic Acid [extracellular] => 13Z-Eicosenoic Acid [cytoplasm] | several | - | Slc27a6 | -
HMR_0291: HMR 0291 | 13Z-Eicosenoic Acid [cytoplasm] + ATP [cytoplasm] + H2O [cytoplasm] => 13Z-Eicosenoic Acid [extracellular] + ADP [cytoplasm] + H+ [cytoplasm] + Orthophosphate [cytoplasm] | several | - | Abca1 | -
HMR_0288_EXP_10: HMR 0288 | 13Z-Eicosenoic Acid [extracellular] => 13Z-Eicosenoic Acid [cytoplasm] | several | - | Slc27a4 | -
HMR_0288_EXP_11: HMR 0288 | 13Z-Eicosenoic Acid [extracellular] => 13Z-Eicosenoic Acid [cytoplasm] | several | - | Fabp6 | -
HMR_0288_EXP_12: HMR 0288 | 13Z-Eicosenoic Acid [extracellular] => 13Z-Eicosenoic Acid [cytoplasm] | several | - | Fabp4 | -
HMR_0288_EXP_13: HMR 0288 | 13Z-Eicosenoic Acid [extracellular] => 13Z-Eicosenoic Acid [cytoplasm] | several | - | Fabp12 | -
HMR_0288_EXP_14: HMR 0288 | 13Z-Eicosenoic Acid [extracellular] => 13Z-Eicosenoic Acid [cytoplasm] | several | - | Fabp9 | -
HMR_0288_EXP_2: HMR 0288 | 13Z-Eicosenoic Acid [extracellular] => 13Z-Eicosenoic Acid [cytoplasm] | several | - | Fabp3 | -
HMR_0288_EXP_3: HMR 0288 | 13Z-Eicosenoic Acid [extracellular] => 13Z-Eicosenoic Acid [cytoplasm] | several | - | Slc27a1 | -
HMR_0288_EXP_4: HMR 0288 | 13Z-Eicosenoic Acid [extracellular] => 13Z-Eicosenoic Acid [cytoplasm] | several | - | Cd36 | -
HMR_0288_EXP_5: HMR 0288 | 13Z-Eicosenoic Acid [extracellular] => 13Z-Eicosenoic Acid [cytoplasm] | several | - | Slc27a3 | -
HMR_0288_EXP_6: HMR 0288 | 13Z-Eicosenoic Acid [extracellular] => 13Z-Eicosenoic Acid [cytoplasm] | several | - | Fabp2 | -
HMR_0288_EXP_7: HMR 0288 | 13Z-Eicosenoic Acid [extracellular] => 13Z-Eicosenoic Acid [cytoplasm] | several | - | Fabp1 | -
HMR_0288_EXP_8: HMR 0288 | 13Z-Eicosenoic Acid [extracellular] => 13Z-Eicosenoic Acid [cytoplasm] | several | - | Fabp7 | -
HMR_0288_EXP_9: HMR 0288 | 13Z-Eicosenoic Acid [extracellular] => 13Z-Eicosenoic Acid [cytoplasm] | several | - | Fabp5 | -
HMR_0296_EXP_1: HMR 0296 | 9Z-Eicosenoic Acid [extracellular] => 9Z-Eicosenoic Acid [cytoplasm] | several | - | Slc27a6 | -
HMR_0299: HMR 0299 | 9Z-Eicosenoic Acid [cytoplasm] + ATP [cytoplasm] + H2O [cytoplasm] => 9Z-Eicosenoic Acid [extracellular] + ADP [cytoplasm] + H+ [cytoplasm] + Orthophosphate [cytoplasm] | several | - | Abca1 | -
HMR_0296_EXP_10: HMR 0296 | 9Z-Eicosenoic Acid [extracellular] => 9Z-Eicosenoic Acid [cytoplasm] | several | - | Slc27a4 | -
HMR_0296_EXP_11: HMR 0296 | 9Z-Eicosenoic Acid [extracellular] => 9Z-Eicosenoic Acid [cytoplasm] | several | - | Fabp6 | -
HMR_0296_EXP_12: HMR 0296 | 9Z-Eicosenoic Acid [extracellular] => 9Z-Eicosenoic Acid [cytoplasm] | several | - | Fabp4 | -
HMR_0296_EXP_13: HMR 0296 | 9Z-Eicosenoic Acid [extracellular] => 9Z-Eicosenoic Acid [cytoplasm] | several | - | Fabp12 | -
HMR_0296_EXP_14: HMR 0296 | 9Z-Eicosenoic Acid [extracellular] => 9Z-Eicosenoic Acid [cytoplasm] | several | - | Fabp9 | -
HMR_0296_EXP_2: HMR 0296 | 9Z-Eicosenoic Acid [extracellular] => 9Z-Eicosenoic Acid [cytoplasm] | several | - | Fabp3 | -
HMR_0296_EXP_3: HMR 0296 | 9Z-Eicosenoic Acid [extracellular] => 9Z-Eicosenoic Acid [cytoplasm] | several | - | Slc27a1 | -
HMR_0296_EXP_4: HMR 0296 | 9Z-Eicosenoic Acid [extracellular] => 9Z-Eicosenoic Acid [cytoplasm] | several | - | Cd36 | -
HMR_0296_EXP_5: HMR 0296 | 9Z-Eicosenoic Acid [extracellular] => 9Z-Eicosenoic Acid [cytoplasm] | several | - | Slc27a3 | -
HMR_0296_EXP_6: HMR 0296 | 9Z-Eicosenoic Acid [extracellular] => 9Z-Eicosenoic Acid [cytoplasm] | several | - | Fabp2 | -
HMR_0296_EXP_7: HMR 0296 | 9Z-Eicosenoic Acid [extracellular] => 9Z-Eicosenoic Acid [cytoplasm] | several | - | Fabp1 | -
HMR_0296_EXP_8: HMR 0296 | 9Z-Eicosenoic Acid [extracellular] => 9Z-Eicosenoic Acid [cytoplasm] | several | - | Fabp7 | -
HMR_0296_EXP_9: HMR 0296 | 9Z-Eicosenoic Acid [extracellular] => 9Z-Eicosenoic Acid [cytoplasm] | several | - | Fabp5 | -
HMR_0300_EXP_1: HMR 0300 | 8Z,11Z-Eicosadienoic Acid [extracellular] => 8Z,11Z-Eicosadienoic Acid [cytoplasm] | several | - | Slc27a6 | -
HMR_0303: HMR 0303 | 8Z,11Z-Eicosadienoic Acid [cytoplasm] + ATP [cytoplasm] + H2O [cytoplasm] => 8Z,11Z-Eicosadienoic Acid [extracellular] + ADP [cytoplasm] + H+ [cytoplasm] + Orthophosphate [cytoplasm] | several | - | Abca1 | -
HMR_0300_EXP_10: HMR 0300 | 8Z,11Z-Eicosadienoic Acid [extracellular] => 8Z,11Z-Eicosadienoic Acid [cytoplasm] | several | - | Slc27a4 | -
HMR_0300_EXP_11: HMR 0300 | 8Z,11Z-Eicosadienoic Acid [extracellular] => 8Z,11Z-Eicosadienoic Acid [cytoplasm] | several | - | Fabp6 | -
HMR_0300_EXP_12: HMR 0300 | 8Z,11Z-Eicosadienoic Acid [extracellular] => 8Z,11Z-Eicosadienoic Acid [cytoplasm] | several | - | Fabp4 | -
HMR_0300_EXP_13: HMR 0300 | 8Z,11Z-Eicosadienoic Acid [extracellular] => 8Z,11Z-Eicosadienoic Acid [cytoplasm] | several | - | Fabp12 | -
HMR_0300_EXP_14: HMR 0300 | 8Z,11Z-Eicosadienoic Acid [extracellular] => 8Z,11Z-Eicosadienoic Acid [cytoplasm] | several | - | Fabp9 | -
HMR_0300_EXP_2: HMR 0300 | 8Z,11Z-Eicosadienoic Acid [extracellular] => 8Z,11Z-Eicosadienoic Acid [cytoplasm] | several | - | Fabp3 | -
HMR_0300_EXP_3: HMR 0300 | 8Z,11Z-Eicosadienoic Acid [extracellular] => 8Z,11Z-Eicosadienoic Acid [cytoplasm] | several | - | Slc27a1 | -
HMR_0300_EXP_4: HMR 0300 | 8Z,11Z-Eicosadienoic Acid [extracellular] => 8Z,11Z-Eicosadienoic Acid [cytoplasm] | several | - | Cd36 | -
HMR_0300_EXP_5: HMR 0300 | 8Z,11Z-Eicosadienoic Acid [extracellular] => 8Z,11Z-Eicosadienoic Acid [cytoplasm] | several | - | Slc27a3 | -
HMR_0300_EXP_6: HMR 0300 | 8Z,11Z-Eicosadienoic Acid [extracellular] => 8Z,11Z-Eicosadienoic Acid [cytoplasm] | several | - | Fabp2 | -
HMR_0300_EXP_7: HMR 0300 | 8Z,11Z-Eicosadienoic Acid [extracellular] => 8Z,11Z-Eicosadienoic Acid [cytoplasm] | several | - | Fabp1 | -
HMR_0300_EXP_8: HMR 0300 | 8Z,11Z-Eicosadienoic Acid [extracellular] => 8Z,11Z-Eicosadienoic Acid [cytoplasm] | several | - | Fabp7 | -
HMR_0300_EXP_9: HMR 0300 | 8Z,11Z-Eicosadienoic Acid [extracellular] => 8Z,11Z-Eicosadienoic Acid [cytoplasm] | several | - | Fabp5 | -
HMR_0304_EXP_1: HMR 0304 | 5Z,8Z,11Z-Eicosatrienoic Acid [extracellular] => 5Z,8Z,11Z-Eicosatrienoic Acid [cytoplasm] | several | - | Slc27a6 | -
HMR_0307: HMR 0307 | 5Z,8Z,11Z-Eicosatrienoic Acid [cytoplasm] + ATP [cytoplasm] + H2O [cytoplasm] => 5Z,8Z,11Z-Eicosatrienoic Acid [extracellular] + ADP [cytoplasm] + H+ [cytoplasm] + Orthophosphate [cytoplasm] | several | - | Abca1 | -
HMR_0304_EXP_10: HMR 0304 | 5Z,8Z,11Z-Eicosatrienoic Acid [extracellular] => 5Z,8Z,11Z-Eicosatrienoic Acid [cytoplasm] | several | - | Slc27a4 | -
HMR_0304_EXP_11: HMR 0304 | 5Z,8Z,11Z-Eicosatrienoic Acid [extracellular] => 5Z,8Z,11Z-Eicosatrienoic Acid [cytoplasm] | several | - | Fabp6 | -
HMR_0304_EXP_12: HMR 0304 | 5Z,8Z,11Z-Eicosatrienoic Acid [extracellular] => 5Z,8Z,11Z-Eicosatrienoic Acid [cytoplasm] | several | - | Fabp4 | -
HMR_0304_EXP_13: HMR 0304 | 5Z,8Z,11Z-Eicosatrienoic Acid [extracellular] => 5Z,8Z,11Z-Eicosatrienoic Acid [cytoplasm] | several | - | Fabp12 | -
HMR_0304_EXP_14: HMR 0304 | 5Z,8Z,11Z-Eicosatrienoic Acid [extracellular] => 5Z,8Z,11Z-Eicosatrienoic Acid [cytoplasm] | several | - | Fabp9 | -
HMR_0304_EXP_2: HMR 0304 | 5Z,8Z,11Z-Eicosatrienoic Acid [extracellular] => 5Z,8Z,11Z-Eicosatrienoic Acid [cytoplasm] | several | - | Fabp3 | -
HMR_0304_EXP_3: HMR 0304 | 5Z,8Z,11Z-Eicosatrienoic Acid [extracellular] => 5Z,8Z,11Z-Eicosatrienoic Acid [cytoplasm] | several | - | Slc27a1 | -
HMR_0304_EXP_4: HMR 0304 | 5Z,8Z,11Z-Eicosatrienoic Acid [extracellular] => 5Z,8Z,11Z-Eicosatrienoic Acid [cytoplasm] | several | - | Cd36 | -
HMR_0304_EXP_5: HMR 0304 | 5Z,8Z,11Z-Eicosatrienoic Acid [extracellular] => 5Z,8Z,11Z-Eicosatrienoic Acid [cytoplasm] | several | - | Slc27a3 | -
HMR_0304_EXP_6: HMR 0304 | 5Z,8Z,11Z-Eicosatrienoic Acid [extracellular] => 5Z,8Z,11Z-Eicosatrienoic Acid [cytoplasm] | several | - | Fabp2 | -
HMR_0304_EXP_7: HMR 0304 | 5Z,8Z,11Z-Eicosatrienoic Acid [extracellular] => 5Z,8Z,11Z-Eicosatrienoic Acid [cytoplasm] | several | - | Fabp1 | -
HMR_0304_EXP_8: HMR 0304 | 5Z,8Z,11Z-Eicosatrienoic Acid [extracellular] => 5Z,8Z,11Z-Eicosatrienoic Acid [cytoplasm] | several | - | Fabp7 | -
HMR_0304_EXP_9: HMR 0304 | 5Z,8Z,11Z-Eicosatrienoic Acid [extracellular] => 5Z,8Z,11Z-Eicosatrienoic Acid [cytoplasm] | several | - | Fabp5 | -
HMR_0308_EXP_1: HMR 0308 | Heneicosanoic Acid [extracellular] => Heneicosanoic Acid [cytoplasm] | several | - | Slc27a6 | -
HMR_0311: HMR 0311 | Heneicosanoic Acid [cytoplasm] + ATP [cytoplasm] + H2O [cytoplasm] => Heneicosanoic Acid [extracellular] + ADP [cytoplasm] + H+ [cytoplasm] + Orthophosphate [cytoplasm] | several | - | Abca1 | -
HMR_0308_EXP_10: HMR 0308 | Heneicosanoic Acid [extracellular] => Heneicosanoic Acid [cytoplasm] | several | - | Slc27a4 | -
HMR_0308_EXP_11: HMR 0308 | Heneicosanoic Acid [extracellular] => Heneicosanoic Acid [cytoplasm] | several | - | Fabp6 | -
HMR_0308_EXP_12: HMR 0308 | Heneicosanoic Acid [extracellular] => Heneicosanoic Acid [cytoplasm] | several | - | Fabp4 | -
HMR_0308_EXP_13: HMR 0308 | Heneicosanoic Acid [extracellular] => Heneicosanoic Acid [cytoplasm] | several | - | Fabp12 | -
HMR_0308_EXP_14: HMR 0308 | Heneicosanoic Acid [extracellular] => Heneicosanoic Acid [cytoplasm] | several | - | Fabp9 | -
HMR_0308_EXP_2: HMR 0308 | Heneicosanoic Acid [extracellular] => Heneicosanoic Acid [cytoplasm] | several | - | Fabp3 | -
HMR_0308_EXP_3: HMR 0308 | Heneicosanoic Acid [extracellular] => Heneicosanoic Acid [cytoplasm] | several | - | Slc27a1 | -
HMR_0308_EXP_4: HMR 0308 | Heneicosanoic Acid [extracellular] => Heneicosanoic Acid [cytoplasm] | several | - | Cd36 | -
HMR_0308_EXP_5: HMR 0308 | Heneicosanoic Acid [extracellular] => Heneicosanoic Acid [cytoplasm] | several | - | Slc27a3 | -
HMR_0308_EXP_6: HMR 0308 | Heneicosanoic Acid [extracellular] => Heneicosanoic Acid [cytoplasm] | several | - | Fabp2 | -
HMR_0308_EXP_7: HMR 0308 | Heneicosanoic Acid [extracellular] => Heneicosanoic Acid [cytoplasm] | several | - | Fabp1 | -
HMR_0308_EXP_8: HMR 0308 | Heneicosanoic Acid [extracellular] => Heneicosanoic Acid [cytoplasm] | several | - | Fabp7 | -
HMR_0308_EXP_9: HMR 0308 | Heneicosanoic Acid [extracellular] => Heneicosanoic Acid [cytoplasm] | several | - | Fabp5 | -
HMR_0322_EXP_1: HMR 0322 | 11Z-Docosenoic Acid [extracellular] => 11Z-Docosenoic Acid [cytoplasm] | several | - | Slc27a6 | -
HMR_0325: HMR 0325 | 11Z-Docosenoic Acid [cytoplasm] + ATP [cytoplasm] + H2O [cytoplasm] => 11Z-Docosenoic Acid [extracellular] + ADP [cytoplasm] + H+ [cytoplasm] + Orthophosphate [cytoplasm] | several | - | Abca1 | -
HMR_0322_EXP_10: HMR 0322 | 11Z-Docosenoic Acid [extracellular] => 11Z-Docosenoic Acid [cytoplasm] | several | - | Slc27a4 | -
HMR_0322_EXP_11: HMR 0322 | 11Z-Docosenoic Acid [extracellular] => 11Z-Docosenoic Acid [cytoplasm] | several | - | Fabp6 | -
HMR_0322_EXP_12: HMR 0322 | 11Z-Docosenoic Acid [extracellular] => 11Z-Docosenoic Acid [cytoplasm] | several | - | Fabp4 | -
HMR_0322_EXP_13: HMR 0322 | 11Z-Docosenoic Acid [extracellular] => 11Z-Docosenoic Acid [cytoplasm] | several | - | Fabp12 | -
HMR_0322_EXP_14: HMR 0322 | 11Z-Docosenoic Acid [extracellular] => 11Z-Docosenoic Acid [cytoplasm] | several | - | Fabp9 | -
HMR_0322_EXP_2: HMR 0322 | 11Z-Docosenoic Acid [extracellular] => 11Z-Docosenoic Acid [cytoplasm] | several | - | Fabp3 | -
HMR_0322_EXP_3: HMR 0322 | 11Z-Docosenoic Acid [extracellular] => 11Z-Docosenoic Acid [cytoplasm] | several | - | Slc27a1 | -
HMR_0322_EXP_4: HMR 0322 | 11Z-Docosenoic Acid [extracellular] => 11Z-Docosenoic Acid [cytoplasm] | several | - | Cd36 | -
HMR_0322_EXP_5: HMR 0322 | 11Z-Docosenoic Acid [extracellular] => 11Z-Docosenoic Acid [cytoplasm] | several | - | Slc27a3 | -
HMR_0322_EXP_6: HMR 0322 | 11Z-Docosenoic Acid [extracellular] => 11Z-Docosenoic Acid [cytoplasm] | several | - | Fabp2 | -
HMR_0322_EXP_7: HMR 0322 | 11Z-Docosenoic Acid [extracellular] => 11Z-Docosenoic Acid [cytoplasm] | several | - | Fabp1 | -
HMR_0322_EXP_8: HMR 0322 | 11Z-Docosenoic Acid [extracellular] => 11Z-Docosenoic Acid [cytoplasm] | several | - | Fabp7 | -
HMR_0322_EXP_9: HMR 0322 | 11Z-Docosenoic Acid [extracellular] => 11Z-Docosenoic Acid [cytoplasm] | several | - | Fabp5 | -
HMR_0326_EXP_1: HMR 0326 | Tricosanoic Acid [extracellular] => Tricosanoic Acid [cytoplasm] | several | - | Slc27a6 | -
HMR_0329: HMR 0329 | Tricosanoic Acid [cytoplasm] + ATP [cytoplasm] + H2O [cytoplasm] => Tricosanoic Acid [extracellular] + ADP [cytoplasm] + H+ [cytoplasm] + Orthophosphate [cytoplasm] | several | - | Abca1 | -
HMR_0326_EXP_10: HMR 0326 | Tricosanoic Acid [extracellular] => Tricosanoic Acid [cytoplasm] | several | - | Slc27a4 | -
HMR_0326_EXP_11: HMR 0326 | Tricosanoic Acid [extracellular] => Tricosanoic Acid [cytoplasm] | several | - | Fabp6 | -
HMR_0326_EXP_12: HMR 0326 | Tricosanoic Acid [extracellular] => Tricosanoic Acid [cytoplasm] | several | - | Fabp4 | -
HMR_0326_EXP_13: HMR 0326 | Tricosanoic Acid [extracellular] => Tricosanoic Acid [cytoplasm] | several | - | Fabp12 | -
HMR_0326_EXP_14: HMR 0326 | Tricosanoic Acid [extracellular] => Tricosanoic Acid [cytoplasm] | several | - | Fabp9 | -
HMR_0326_EXP_2: HMR 0326 | Tricosanoic Acid [extracellular] => Tricosanoic Acid [cytoplasm] | several | - | Fabp3 | -
HMR_0326_EXP_3: HMR 0326 | Tricosanoic Acid [extracellular] => Tricosanoic Acid [cytoplasm] | several | - | Slc27a1 | -
HMR_0326_EXP_4: HMR 0326 | Tricosanoic Acid [extracellular] => Tricosanoic Acid [cytoplasm] | several | - | Cd36 | -
HMR_0326_EXP_5: HMR 0326 | Tricosanoic Acid [extracellular] => Tricosanoic Acid [cytoplasm] | several | - | Slc27a3 | -
HMR_0326_EXP_6: HMR 0326 | Tricosanoic Acid [extracellular] => Tricosanoic Acid [cytoplasm] | several | - | Fabp2 | -
HMR_0326_EXP_7: HMR 0326 | Tricosanoic Acid [extracellular] => Tricosanoic Acid [cytoplasm] | several | - | Fabp1 | -
HMR_0326_EXP_8: HMR 0326 | Tricosanoic Acid [extracellular] => Tricosanoic Acid [cytoplasm] | several | - | Fabp7 | -
HMR_0326_EXP_9: HMR 0326 | Tricosanoic Acid [extracellular] => Tricosanoic Acid [cytoplasm] | several | - | Fabp5 | -
HMR_0344_EXP_1: HMR 0344 | 17Z-Hexacosenoic Acid [extracellular] => 17Z-Hexacosenoic Acid [cytoplasm] | several | - | Slc27a6 | -
HMR_0347: HMR 0347 | 17Z-Hexacosenoic Acid [cytoplasm] + ATP [cytoplasm] + H2O [cytoplasm] => 17Z-Hexacosenoic Acid [extracellular] + ADP [cytoplasm] + H+ [cytoplasm] + Orthophosphate [cytoplasm] | several | - | Abca1 | -
HMR_0344_EXP_10: HMR 0344 | 17Z-Hexacosenoic Acid [extracellular] => 17Z-Hexacosenoic Acid [cytoplasm] | several | - | Slc27a4 | -
HMR_0344_EXP_11: HMR 0344 | 17Z-Hexacosenoic Acid [extracellular] => 17Z-Hexacosenoic Acid [cytoplasm] | several | - | Fabp6 | -
HMR_0344_EXP_12: HMR 0344 | 17Z-Hexacosenoic Acid [extracellular] => 17Z-Hexacosenoic Acid [cytoplasm] | several | - | Fabp4 | -
HMR_0344_EXP_13: HMR 0344 | 17Z-Hexacosenoic Acid [extracellular] => 17Z-Hexacosenoic Acid [cytoplasm] | several | - | Fabp12 | -
HMR_0344_EXP_14: HMR 0344 | 17Z-Hexacosenoic Acid [extracellular] => 17Z-Hexacosenoic Acid [cytoplasm] | several | - | Fabp9 | -
HMR_0344_EXP_2: HMR 0344 | 17Z-Hexacosenoic Acid [extracellular] => 17Z-Hexacosenoic Acid [cytoplasm] | several | - | Fabp3 | -
HMR_0344_EXP_3: HMR 0344 | 17Z-Hexacosenoic Acid [extracellular] => 17Z-Hexacosenoic Acid [cytoplasm] | several | - | Slc27a1 | -
HMR_0344_EXP_4: HMR 0344 | 17Z-Hexacosenoic Acid [extracellular] => 17Z-Hexacosenoic Acid [cytoplasm] | several | - | Cd36 | -
HMR_0344_EXP_5: HMR 0344 | 17Z-Hexacosenoic Acid [extracellular] => 17Z-Hexacosenoic Acid [cytoplasm] | several | - | Slc27a3 | -
HMR_0344_EXP_6: HMR 0344 | 17Z-Hexacosenoic Acid [extracellular] => 17Z-Hexacosenoic Acid [cytoplasm] | several | - | Fabp2 | -
HMR_0344_EXP_7: HMR 0344 | 17Z-Hexacosenoic Acid [extracellular] => 17Z-Hexacosenoic Acid [cytoplasm] | several | - | Fabp1 | -
HMR_0344_EXP_8: HMR 0344 | 17Z-Hexacosenoic Acid [extracellular] => 17Z-Hexacosenoic Acid [cytoplasm] | several | - | Fabp7 | -
HMR_0344_EXP_9: HMR 0344 | 17Z-Hexacosenoic Acid [extracellular] => 17Z-Hexacosenoic Acid [cytoplasm] | several | - | Fabp5 | -
HMR_0363: HMR 0363 | ATP [cytoplasm] + H2O [cytoplasm] + Timnodonic Acid C20:5, N-3 [cytoplasm] => ADP [cytoplasm] + H+ [cytoplasm] + Orthophosphate [cytoplasm] + Timnodonic Acid C20:5, N-3 [extracellular] | several | - | Abca1 | -
TMNDNCt: Fatty acid transport via diffusion | Timnodonic Acid C20:5, N-3 [extracellular] => Timnodonic Acid C20:5, N-3 [cytoplasm] | several | - | - | -
TMNDNCt_REV: Fatty acid transport via diffusion (reversible) | Timnodonic Acid C20:5, N-3 [cytoplasm] => Timnodonic Acid C20:5, N-3 [extracellular] | several | - | - | -
HMR_0371: HMR 0371 | ATP [cytoplasm] + H2O [cytoplasm] + 9Z,12Z,15Z,18Z,21Z-Tetracosapentaenoic Acid [cytoplasm] => ADP [cytoplasm] + H+ [cytoplasm] + Orthophosphate [cytoplasm] + 9Z,12Z,15Z,18Z,21Z-Tetracosapentaenoic Acid [extracellular] | several | - | Abca1 | -
TETPENT3t: Fatty acid transport via diffusion | 9Z,12Z,15Z,18Z,21Z-Tetracosapentaenoic Acid [extracellular] => 9Z,12Z,15Z,18Z,21Z-Tetracosapentaenoic Acid [cytoplasm] | several | - | - | -
TETPENT3t_REV: Fatty acid transport via diffusion (reversible) | 9Z,12Z,15Z,18Z,21Z-Tetracosapentaenoic Acid [cytoplasm] => 9Z,12Z,15Z,18Z,21Z-Tetracosapentaenoic Acid [extracellular] | several | - | - | -
HMR_0375: HMR 0375 | ATP [cytoplasm] + H2O [cytoplasm] + 6Z,9Z,12Z,15Z,18Z,21Z-Tetracosahexaenoic Acid [cytoplasm] => ADP [cytoplasm] + H+ [cytoplasm] + Orthophosphate [cytoplasm] + 6Z,9Z,12Z,15Z,18Z,21Z-Tetracosahexaenoic Acid [extracellular] | several | - | Abca1 | -
TETHEX3t: Fatty acid transport via diffusion | 6Z,9Z,12Z,15Z,18Z,21Z-Tetracosahexaenoic Acid [extracellular] => 6Z,9Z,12Z,15Z,18Z,21Z-Tetracosahexaenoic Acid [cytoplasm] | several | - | - | -
TETHEX3t_REV: Fatty acid transport via diffusion (reversible) | 6Z,9Z,12Z,15Z,18Z,21Z-Tetracosahexaenoic Acid [cytoplasm] => 6Z,9Z,12Z,15Z,18Z,21Z-Tetracosahexaenoic Acid [extracellular] | several | - | - | -
HMR_0380_EXP_1: HMR 0380 | 11Z,14Z,17Z-Eicosatrienoic Acid [extracellular] => 11Z,14Z,17Z-Eicosatrienoic Acid [cytoplasm] | several | - | Slc27a6 | -
HMR_0383: HMR 0383 | 11Z,14Z,17Z-Eicosatrienoic Acid [cytoplasm] + ATP [cytoplasm] + H2O [cytoplasm] => 11Z,14Z,17Z-Eicosatrienoic Acid [extracellular] + ADP [cytoplasm] + H+ [cytoplasm] + Orthophosphate [cytoplasm] | several | - | Abca1 | -
HMR_0380_EXP_10: HMR 0380 | 11Z,14Z,17Z-Eicosatrienoic Acid [extracellular] => 11Z,14Z,17Z-Eicosatrienoic Acid [cytoplasm] | several | - | Slc27a4 | -
HMR_0380_EXP_11: HMR 0380 | 11Z,14Z,17Z-Eicosatrienoic Acid [extracellular] => 11Z,14Z,17Z-Eicosatrienoic Acid [cytoplasm] | several | - | Fabp6 | -
HMR_0380_EXP_12: HMR 0380 | 11Z,14Z,17Z-Eicosatrienoic Acid [extracellular] => 11Z,14Z,17Z-Eicosatrienoic Acid [cytoplasm] | several | - | Fabp4 | -
HMR_0380_EXP_13: HMR 0380 | 11Z,14Z,17Z-Eicosatrienoic Acid [extracellular] => 11Z,14Z,17Z-Eicosatrienoic Acid [cytoplasm] | several | - | Fabp12 | -
HMR_0380_EXP_14: HMR 0380 | 11Z,14Z,17Z-Eicosatrienoic Acid [extracellular] => 11Z,14Z,17Z-Eicosatrienoic Acid [cytoplasm] | several | - | Fabp9 | -
HMR_0380_EXP_2: HMR 0380 | 11Z,14Z,17Z-Eicosatrienoic Acid [extracellular] => 11Z,14Z,17Z-Eicosatrienoic Acid [cytoplasm] | several | - | Fabp3 | -
HMR_0380_EXP_3: HMR 0380 | 11Z,14Z,17Z-Eicosatrienoic Acid [extracellular] => 11Z,14Z,17Z-Eicosatrienoic Acid [cytoplasm] | several | - | Slc27a1 | -
HMR_0380_EXP_4: HMR 0380 | 11Z,14Z,17Z-Eicosatrienoic Acid [extracellular] => 11Z,14Z,17Z-Eicosatrienoic Acid [cytoplasm] | several | - | Cd36 | -
HMR_0380_EXP_5: HMR 0380 | 11Z,14Z,17Z-Eicosatrienoic Acid [extracellular] => 11Z,14Z,17Z-Eicosatrienoic Acid [cytoplasm] | several | - | Slc27a3 | -
HMR_0380_EXP_6: HMR 0380 | 11Z,14Z,17Z-Eicosatrienoic Acid [extracellular] => 11Z,14Z,17Z-Eicosatrienoic Acid [cytoplasm] | several | - | Fabp2 | -
HMR_0380_EXP_7: HMR 0380 | 11Z,14Z,17Z-Eicosatrienoic Acid [extracellular] => 11Z,14Z,17Z-Eicosatrienoic Acid [cytoplasm] | several | - | Fabp1 | -
HMR_0380_EXP_8: HMR 0380 | 11Z,14Z,17Z-Eicosatrienoic Acid [extracellular] => 11Z,14Z,17Z-Eicosatrienoic Acid [cytoplasm] | several | - | Fabp7 | -
HMR_0380_EXP_9: HMR 0380 | 11Z,14Z,17Z-Eicosatrienoic Acid [extracellular] => 11Z,14Z,17Z-Eicosatrienoic Acid [cytoplasm] | several | - | Fabp5 | -
HMR_0384_EXP_1: HMR 0384 | 13Z,16Z,19Z-Docosatrienoic Acid [extracellular] => 13Z,16Z,19Z-Docosatrienoic Acid [cytoplasm] | several | - | Slc27a6 | -
HMR_0387: HMR 0387 | 13Z,16Z,19Z-Docosatrienoic Acid [cytoplasm] + ATP [cytoplasm] + H2O [cytoplasm] => 13Z,16Z,19Z-Docosatrienoic Acid [extracellular] + ADP [cytoplasm] + H+ [cytoplasm] + Orthophosphate [cytoplasm] | several | - | Abca1 | -
HMR_0384_EXP_10: HMR 0384 | 13Z,16Z,19Z-Docosatrienoic Acid [extracellular] => 13Z,16Z,19Z-Docosatrienoic Acid [cytoplasm] | several | - | Slc27a4 | -
HMR_0384_EXP_11: HMR 0384 | 13Z,16Z,19Z-Docosatrienoic Acid [extracellular] => 13Z,16Z,19Z-Docosatrienoic Acid [cytoplasm] | several | - | Fabp6 | -
HMR_0384_EXP_12: HMR 0384 | 13Z,16Z,19Z-Docosatrienoic Acid [extracellular] => 13Z,16Z,19Z-Docosatrienoic Acid [cytoplasm] | several | - | Fabp4 | -
HMR_0384_EXP_13: HMR 0384 | 13Z,16Z,19Z-Docosatrienoic Acid [extracellular] => 13Z,16Z,19Z-Docosatrienoic Acid [cytoplasm] | several | - | Fabp12 | -
HMR_0384_EXP_14: HMR 0384 | 13Z,16Z,19Z-Docosatrienoic Acid [extracellular] => 13Z,16Z,19Z-Docosatrienoic Acid [cytoplasm] | several | - | Fabp9 | -
HMR_0384_EXP_2: HMR 0384 | 13Z,16Z,19Z-Docosatrienoic Acid [extracellular] => 13Z,16Z,19Z-Docosatrienoic Acid [cytoplasm] | several | - | Fabp3 | -
HMR_0384_EXP_3: HMR 0384 | 13Z,16Z,19Z-Docosatrienoic Acid [extracellular] => 13Z,16Z,19Z-Docosatrienoic Acid [cytoplasm] | several | - | Slc27a1 | -
HMR_0384_EXP_4: HMR 0384 | 13Z,16Z,19Z-Docosatrienoic Acid [extracellular] => 13Z,16Z,19Z-Docosatrienoic Acid [cytoplasm] | several | - | Cd36 | -
HMR_0384_EXP_5: HMR 0384 | 13Z,16Z,19Z-Docosatrienoic Acid [extracellular] => 13Z,16Z,19Z-Docosatrienoic Acid [cytoplasm] | several | - | Slc27a3 | -
HMR_0384_EXP_6: HMR 0384 | 13Z,16Z,19Z-Docosatrienoic Acid [extracellular] => 13Z,16Z,19Z-Docosatrienoic Acid [cytoplasm] | several | - | Fabp2 | -
HMR_0384_EXP_7: HMR 0384 | 13Z,16Z,19Z-Docosatrienoic Acid [extracellular] => 13Z,16Z,19Z-Docosatrienoic Acid [cytoplasm] | several | - | Fabp1 | -
HMR_0384_EXP_8: HMR 0384 | 13Z,16Z,19Z-Docosatrienoic Acid [extracellular] => 13Z,16Z,19Z-Docosatrienoic Acid [cytoplasm] | several | - | Fabp7 | -
HMR_0384_EXP_9: HMR 0384 | 13Z,16Z,19Z-Docosatrienoic Acid [extracellular] => 13Z,16Z,19Z-Docosatrienoic Acid [cytoplasm] | several | - | Fabp5 | -
HMR_0388_EXP_1: HMR 0388 | 10Z,13Z,16Z,19Z-Docosatetraenoic Acid [extracellular] => 10Z,13Z,16Z,19Z-Docosatetraenoic Acid [cytoplasm] | several | - | Slc27a6 | -
HMR_0391: HMR 0391 | 10Z,13Z,16Z,19Z-Docosatetraenoic Acid [cytoplasm] + ATP [cytoplasm] + H2O [cytoplasm] => 10Z,13Z,16Z,19Z-Docosatetraenoic Acid [extracellular] + ADP [cytoplasm] + H+ [cytoplasm] + Orthophosphate [cytoplasm] | several | - | Abca1 | -
HMR_0388_EXP_10: HMR 0388 | 10Z,13Z,16Z,19Z-Docosatetraenoic Acid [extracellular] => 10Z,13Z,16Z,19Z-Docosatetraenoic Acid [cytoplasm] | several | - | Slc27a4 | -
HMR_0388_EXP_11: HMR 0388 | 10Z,13Z,16Z,19Z-Docosatetraenoic Acid [extracellular] => 10Z,13Z,16Z,19Z-Docosatetraenoic Acid [cytoplasm] | several | - | Fabp6 | -
HMR_0388_EXP_12: HMR 0388 | 10Z,13Z,16Z,19Z-Docosatetraenoic Acid [extracellular] => 10Z,13Z,16Z,19Z-Docosatetraenoic Acid [cytoplasm] | several | - | Fabp4 | -
HMR_0388_EXP_13: HMR 0388 | 10Z,13Z,16Z,19Z-Docosatetraenoic Acid [extracellular] => 10Z,13Z,16Z,19Z-Docosatetraenoic Acid [cytoplasm] | several | - | Fabp12 | -
HMR_0388_EXP_14: HMR 0388 | 10Z,13Z,16Z,19Z-Docosatetraenoic Acid [extracellular] => 10Z,13Z,16Z,19Z-Docosatetraenoic Acid [cytoplasm] | several | - | Fabp9 | -
HMR_0388_EXP_2: HMR 0388 | 10Z,13Z,16Z,19Z-Docosatetraenoic Acid [extracellular] => 10Z,13Z,16Z,19Z-Docosatetraenoic Acid [cytoplasm] | several | - | Fabp3 | -
HMR_0388_EXP_3: HMR 0388 | 10Z,13Z,16Z,19Z-Docosatetraenoic Acid [extracellular] => 10Z,13Z,16Z,19Z-Docosatetraenoic Acid [cytoplasm] | several | - | Slc27a1 | -
HMR_0388_EXP_4: HMR 0388 | 10Z,13Z,16Z,19Z-Docosatetraenoic Acid [extracellular] => 10Z,13Z,16Z,19Z-Docosatetraenoic Acid [cytoplasm] | several | - | Cd36 | -
HMR_0388_EXP_5: HMR 0388 | 10Z,13Z,16Z,19Z-Docosatetraenoic Acid [extracellular] => 10Z,13Z,16Z,19Z-Docosatetraenoic Acid [cytoplasm] | several | - | Slc27a3 | -
HMR_0388_EXP_6: HMR 0388 | 10Z,13Z,16Z,19Z-Docosatetraenoic Acid [extracellular] => 10Z,13Z,16Z,19Z-Docosatetraenoic Acid [cytoplasm] | several | - | Fabp2 | -
HMR_0388_EXP_7: HMR 0388 | 10Z,13Z,16Z,19Z-Docosatetraenoic Acid [extracellular] => 10Z,13Z,16Z,19Z-Docosatetraenoic Acid [cytoplasm] | several | - | Fabp1 | -
HMR_0388_EXP_8: HMR 0388 | 10Z,13Z,16Z,19Z-Docosatetraenoic Acid [extracellular] => 10Z,13Z,16Z,19Z-Docosatetraenoic Acid [cytoplasm] | several | - | Fabp7 | -
HMR_0388_EXP_9: HMR 0388 | 10Z,13Z,16Z,19Z-Docosatetraenoic Acid [extracellular] => 10Z,13Z,16Z,19Z-Docosatetraenoic Acid [cytoplasm] | several | - | Fabp5 | -
HMR_0392_EXP_1: HMR 0392 | 12Z,15Z,18Z,21Z-Tetracosatetraenoic Acid [extracellular] => 12Z,15Z,18Z,21Z-Tetracosatetraenoic Acid [cytoplasm] | several | - | Slc27a6 | -
HMR_0395: HMR 0395 | 12Z,15Z,18Z,21Z-Tetracosatetraenoic Acid [cytoplasm] + ATP [cytoplasm] + H2O [cytoplasm] => 12Z,15Z,18Z,21Z-Tetracosatetraenoic Acid [extracellular] + ADP [cytoplasm] + H+ [cytoplasm] + Orthophosphate [cytoplasm] | several | - | Abca1 | -
HMR_0392_EXP_10: HMR 0392 | 12Z,15Z,18Z,21Z-Tetracosatetraenoic Acid [extracellular] => 12Z,15Z,18Z,21Z-Tetracosatetraenoic Acid [cytoplasm] | several | - | Slc27a4 | -
HMR_0392_EXP_11: HMR 0392 | 12Z,15Z,18Z,21Z-Tetracosatetraenoic Acid [extracellular] => 12Z,15Z,18Z,21Z-Tetracosatetraenoic Acid [cytoplasm] | several | - | Fabp6 | -
HMR_0392_EXP_12: HMR 0392 | 12Z,15Z,18Z,21Z-Tetracosatetraenoic Acid [extracellular] => 12Z,15Z,18Z,21Z-Tetracosatetraenoic Acid [cytoplasm] | several | - | Fabp4 | -
HMR_0392_EXP_13: HMR 0392 | 12Z,15Z,18Z,21Z-Tetracosatetraenoic Acid [extracellular] => 12Z,15Z,18Z,21Z-Tetracosatetraenoic Acid [cytoplasm] | several | - | Fabp12 | -
HMR_0392_EXP_14: HMR 0392 | 12Z,15Z,18Z,21Z-Tetracosatetraenoic Acid [extracellular] => 12Z,15Z,18Z,21Z-Tetracosatetraenoic Acid [cytoplasm] | several | - | Fabp9 | -
HMR_0392_EXP_2: HMR 0392 | 12Z,15Z,18Z,21Z-Tetracosatetraenoic Acid [extracellular] => 12Z,15Z,18Z,21Z-Tetracosatetraenoic Acid [cytoplasm] | several | - | Fabp3 | -
HMR_0392_EXP_3: HMR 0392 | 12Z,15Z,18Z,21Z-Tetracosatetraenoic Acid [extracellular] => 12Z,15Z,18Z,21Z-Tetracosatetraenoic Acid [cytoplasm] | several | - | Slc27a1 | -
HMR_0392_EXP_4: HMR 0392 | 12Z,15Z,18Z,21Z-Tetracosatetraenoic Acid [extracellular] => 12Z,15Z,18Z,21Z-Tetracosatetraenoic Acid [cytoplasm] | several | - | Cd36 | -
HMR_0392_EXP_5: HMR 0392 | 12Z,15Z,18Z,21Z-Tetracosatetraenoic Acid [extracellular] => 12Z,15Z,18Z,21Z-Tetracosatetraenoic Acid [cytoplasm] | several | - | Slc27a3 | -
HMR_0392_EXP_6: HMR 0392 | 12Z,15Z,18Z,21Z-Tetracosatetraenoic Acid [extracellular] => 12Z,15Z,18Z,21Z-Tetracosatetraenoic Acid [cytoplasm] | several | - | Fabp2 | -
HMR_0392_EXP_7: HMR 0392 | 12Z,15Z,18Z,21Z-Tetracosatetraenoic Acid [extracellular] => 12Z,15Z,18Z,21Z-Tetracosatetraenoic Acid [cytoplasm] | several | - | Fabp1 | -
HMR_0392_EXP_8: HMR 0392 | 12Z,15Z,18Z,21Z-Tetracosatetraenoic Acid [extracellular] => 12Z,15Z,18Z,21Z-Tetracosatetraenoic Acid [cytoplasm] | several | - | Fabp7 | -
HMR_0392_EXP_9: HMR 0392 | 12Z,15Z,18Z,21Z-Tetracosatetraenoic Acid [extracellular] => 12Z,15Z,18Z,21Z-Tetracosatetraenoic Acid [cytoplasm] | several | - | Fabp5 | -
HMR_0419: HMR 0419 | ATP [cytoplasm] + H2O [cytoplasm] + 9Z,12Z,15Z,18Z-Tetracosatetraenoic Acid [cytoplasm] => ADP [cytoplasm] + H+ [cytoplasm] + Orthophosphate [cytoplasm] + 9Z,12Z,15Z,18Z-Tetracosatetraenoic Acid [extracellular] | several | - | Abca1 | -
TETTET6t: Fatty acid transport via diffusion | 9Z,12Z,15Z,18Z-Tetracosatetraenoic Acid [extracellular] => 9Z,12Z,15Z,18Z-Tetracosatetraenoic Acid [cytoplasm] | several | - | - | -
TETTET6t_REV: Fatty acid transport via diffusion (reversible) | 9Z,12Z,15Z,18Z-Tetracosatetraenoic Acid [cytoplasm] => 9Z,12Z,15Z,18Z-Tetracosatetraenoic Acid [extracellular] | several | - | - | -
HMR_0423: HMR 0423 | ATP [cytoplasm] + H2O [cytoplasm] + 6Z,9Z,12Z,15Z,18Z-Tetracosapentaenoic Acid [cytoplasm] => ADP [cytoplasm] + H+ [cytoplasm] + Orthophosphate [cytoplasm] + 6Z,9Z,12Z,15Z,18Z-Tetracosapentaenoic Acid [extracellular] | several | - | Abca1 | -
TETPENT6t: Fatty acid transport via diffusion | 6Z,9Z,12Z,15Z,18Z-Tetracosapentaenoic Acid [extracellular] => 6Z,9Z,12Z,15Z,18Z-Tetracosapentaenoic Acid [cytoplasm] | several | - | - | -
TETPENT6t_REV: Fatty acid transport via diffusion (reversible) | 6Z,9Z,12Z,15Z,18Z-Tetracosapentaenoic Acid [cytoplasm] => 6Z,9Z,12Z,15Z,18Z-Tetracosapentaenoic Acid [extracellular] | several | - | - | -
HMR_0428_EXP_1: HMR 0428 | 11Z,14Z-Eicosadienoic Acid [extracellular] => 11Z,14Z-Eicosadienoic Acid [cytoplasm] | several | - | Slc27a6 | -
HMR_0431: HMR 0431 | 11Z,14Z-Eicosadienoic Acid [cytoplasm] + ATP [cytoplasm] + H2O [cytoplasm] => 11Z,14Z-Eicosadienoic Acid [extracellular] + ADP [cytoplasm] + H+ [cytoplasm] + Orthophosphate [cytoplasm] | several | - | Abca1 | -
HMR_0428_EXP_10: HMR 0428 | 11Z,14Z-Eicosadienoic Acid [extracellular] => 11Z,14Z-Eicosadienoic Acid [cytoplasm] | several | - | Slc27a4 | -
HMR_0428_EXP_11: HMR 0428 | 11Z,14Z-Eicosadienoic Acid [extracellular] => 11Z,14Z-Eicosadienoic Acid [cytoplasm] | several | - | Fabp6 | -
HMR_0428_EXP_12: HMR 0428 | 11Z,14Z-Eicosadienoic Acid [extracellular] => 11Z,14Z-Eicosadienoic Acid [cytoplasm] | several | - | Fabp4 | -
HMR_0428_EXP_13: HMR 0428 | 11Z,14Z-Eicosadienoic Acid [extracellular] => 11Z,14Z-Eicosadienoic Acid [cytoplasm] | several | - | Fabp12 | -
HMR_0428_EXP_14: HMR 0428 | 11Z,14Z-Eicosadienoic Acid [extracellular] => 11Z,14Z-Eicosadienoic Acid [cytoplasm] | several | - | Fabp9 | -
HMR_0428_EXP_2: HMR 0428 | 11Z,14Z-Eicosadienoic Acid [extracellular] => 11Z,14Z-Eicosadienoic Acid [cytoplasm] | several | - | Fabp3 | -
HMR_0428_EXP_3: HMR 0428 | 11Z,14Z-Eicosadienoic Acid [extracellular] => 11Z,14Z-Eicosadienoic Acid [cytoplasm] | several | - | Slc27a1 | -
HMR_0428_EXP_4: HMR 0428 | 11Z,14Z-Eicosadienoic Acid [extracellular] => 11Z,14Z-Eicosadienoic Acid [cytoplasm] | several | - | Cd36 | -
HMR_0428_EXP_5: HMR 0428 | 11Z,14Z-Eicosadienoic Acid [extracellular] => 11Z,14Z-Eicosadienoic Acid [cytoplasm] | several | - | Slc27a3 | -
HMR_0428_EXP_6: HMR 0428 | 11Z,14Z-Eicosadienoic Acid [extracellular] => 11Z,14Z-Eicosadienoic Acid [cytoplasm] | several | - | Fabp2 | -
HMR_0428_EXP_7: HMR 0428 | 11Z,14Z-Eicosadienoic Acid [extracellular] => 11Z,14Z-Eicosadienoic Acid [cytoplasm] | several | - | Fabp1 | -
HMR_0428_EXP_8: HMR 0428 | 11Z,14Z-Eicosadienoic Acid [extracellular] => 11Z,14Z-Eicosadienoic Acid [cytoplasm] | several | - | Fabp7 | -
HMR_0428_EXP_9: HMR 0428 | 11Z,14Z-Eicosadienoic Acid [extracellular] => 11Z,14Z-Eicosadienoic Acid [cytoplasm] | several | - | Fabp5 | -